D-Alanine metabolism in Borrelia burgdorferi (strain ZS7)
Subsystem of Path2Models BMID000000141598, a genome-scale metabolic model of Borrelia burgdorferi (strain ZS7). It holds 2 reactions and 2 genes.
The model assigns no subsystems; reactions are grouped by the KEGG pathway of their KEGG reaction, so a group may be only a fragment of its pathway. Arrows are two-way because the pipeline did not curate directions.

1. D-alanine:D-alanine ligase (ADP-forming) (MNXR614_i), EC 6.3.2.4
   H(+) + D-alanyl-D-alanine + ADP + phosphate <=> 2 D-alanine zwitterion + ATP  (intracellular)
   Genes: BbuZS7_0201

2. alanine racemase (MNXR626_i), EC 5.1.1.1
   D-alanine zwitterion <=> L-alanine zwitterion  (intracellular)
   Genes: BbuZS7_0159